# One carbon pool by folate - Streptomyces sp. Go-475
KEGG pathway stpg00670
Organism: Streptomyces sp. Go-475 (Prokaryotes > Bacteria > Actinomycetota > Streptomyces)
Projected from a reference pathway through KEGG orthologs, so not all of it need apply to this organism.
Only part of this genome's gene assignments is listed here.
Class: Metabolism > Metabolism of cofactors and vitamins

Methionine degradation (module M00035, partly present):
1. L-Methionine => S-Adenosyl-L-methionine. Orthophosphate + Diphosphate + S-Adenosyl-L-methionine <=> ATP + L-Methionine + H2O (R00177, EC 2.5.1.6). Catalysed by S-adenosylmethionine synthetase: metK1 (C1703_05950), metK2 (C1703_32285).
2. S-Adenosyl-L-methionine => S-Adenosyl-L-homocysteine. Reaction R04858.
3. S-Adenosyl-L-homocysteine => L-Homocysteine. S-Adenosyl-L-homocysteine + H2O <=> Adenosine + L-Homocysteine (R00192, EC 3.13.2.1). Catalysed by adenosylhomocysteinase: ahcY (C1703_15305).
4. L-Serine + L-Homocysteine => L-Cystathionine. L-Serine + L-Homocysteine <=> L-Cystathionine + H2O (R01290, EC 4.2.1.22). Catalysed by cystathionine beta-synthase: cbs (C1703_15605), cysK2 (C1703_30685).

Further reactions:
* 5,10-Methylenetetrahydrofolate <=> 5,10-Methenyltetrahydrofolate. 5,10-Methylenetetrahydrofolate + NADP+ <=> 5,10-Methenyltetrahydrofolate + NADPH (R01220, EC 1.5.1.5). Catalysed by methylenetetrahydrofolate dehydrogenase (NADP+) / methenyltetrahydrofolate cyclohydrolase: folD1 (C1703_10890), folD2 (C1703_24135).
* 5,10-Methenyltetrahydrofolate <=> 10-Formyltetrahydrofolate. 5,10-Methenyltetrahydrofolate + H2O <=> 10-Formyltetrahydrofolate + H+ (R01655, EC 3.5.4.9). Catalysed by methylenetetrahydrofolate dehydrogenase (NADP+) / methenyltetrahydrofolate cyclohydrolase: folD1, folD2.
* Tetrahydrofolate + N,N-Dimethylglycine => 5,10-Methylenetetrahydrofolate + Sarcosine. N,N-Dimethylglycine + Tetrahydrofolate + Oxygen <=> Sarcosine + 5,10-Methylenetetrahydrofolate + Hydrogen peroxide (R01564, EC 1.5.3.10). Catalysed by dimethylglycine oxidase: mlr (C1703_05605).
* Tetrahydrofolate <=> 5,10-Methylenetetrahydrofolate. [Protein]-S8-aminomethyldihydrolipoyllysine + Tetrahydrofolate <=> Dihydrolipoylprotein + 5,10-Methylenetetrahydrofolate + Ammonia (R04125, EC 2.1.2.10). Catalysed by glycine cleavage system T protein (aminomethyltransferase): gcvT2 (C1703_27600).
* 5,10-Methylenetetrahydrofolate <=> Tetrahydrofolate. 5,10-Methylenetetrahydrofolate + dUMP + NADPH + H+ <=> Tetrahydrofolate + dTMP + NADP+ (R06613, EC 2.1.1.148). Catalysed by thymidylate synthase (FAD): thyX (C1703_29005).
* 5,10-Methenyltetrahydrofolate => Folinic acid. Folinic acid <=> 5,10-Methenyltetrahydrofolate + H2O (R02300, EC 2.1.2.10). Catalysed by glycine cleavage system T protein (aminomethyltransferase): gcvT2.
* 10-Formyltetrahydrofolate => Tetrahydrofolate. 10-Formyltetrahydrofolate + H2O <=> Formate + Tetrahydrofolate (R00944, EC 3.5.1.10). Catalysed by formyltetrahydrofolate deformylase: purU (C1703_16975).
* 10-Formyltetrahydrofolate <=> Tetrahydrofolate. 10-Formyltetrahydrofolate + 1-(5'-Phosphoribosyl)-5-amino-4-imidazolecarboxamide <=> Tetrahydrofolate + 1-(5'-Phosphoribosyl)-5-formamido-4-imidazolecarboxamide (R04560, EC 2.1.2.3). Catalysed by phosphoribosylaminoimidazolecarboxamide formyltransferase / IMP cyclohydrolase: purH (C1703_24105).
* L-Homocysteine => L-Methionine. S-Methyl-L-methionine + L-Homocysteine <=> 2 L-Methionine (R11063, EC 2.1.1.10). Catalysed by homocysteine S-methyltransferase: mmuM (C1703_31285).

Other genes on the map:
* pdhD (C1703_10265): dihydrolipoyl dehydrogenase [K00382; EC 1.8.1.4]
* lpd (C1703_30910): dihydrolipoyl dehydrogenase [K00382; EC 1.8.1.4]
